One subsystem of Generated by homology with MetaCyc database (JunGeng/Microbiota-D3), a genome-scale metabolic model of Oribacterium sinus F0268: 3 reactions and 3 genes.

1. dihydroorotase;dihydrooratase, EC 3.5.2.3
   (S)-dihydroorotate + H2O ⇌ N-carbamoyl-L-aspartate + H+  (system)
   Genes: WP_040648692.1

2. orotidine-5'-phosphate decarboxylase;orotidine 5'-phosphate decarboxylase, EC 4.1.1.23
   orotidine 5'-phosphate + H+ → CO2 + UMP  (system)
   Genes: WP_007156788.1

3. orotate phosphoribosyltransferase, EC 2.4.2.10
   orotidine 5'-phosphate + diphosphate ⇌ orotate + 5-phospho-alpha-D-ribose 1-diphosphate  (system)
   Genes: WP_007156787.1

Subsystem: UMP biosynthesis II